# De Novo Triacylglycerol Biosynthesis TG(18:1(9Z)/20:3(5Z,8Z,11Z)/20:4(5Z,8Z,11Z,14Z)) (SMP0066523, PW067533)

Organism: Mus musculus
Category: Metabolic

## Steps
1. NADH + Dihydroxyacetone phosphate + Hydrogen Ion => NAD + Glycerol 3-phosphate; enzyme: Glycerol-3-phosphate dehydrogenase [NAD(+)], cytoplasmic (Gpd1)
2. Oleoyl-CoA + Glycerol 3-phosphate => Coenzyme A + LPA(18:1(9Z)/0:0); enzyme: Glycerol-3-phosphate acyltransferase 1, mitochondrial (Gpam)
3. Transport: LPA(18:1(9Z)/0:0) [Mitochondrial Outer Membrane] => LPA(18:1(9Z)/0:0) [Endoplasmic Reticulum Membrane]
4. LPA(18:1(9Z)/0:0) + Meadoyl-CoA => Coenzyme A + PA(18:1(9Z)/20:3(5Z,8Z,11Z)); enzyme: 1-acyl-sn-glycerol-3-phosphate acyltransferase beta (Agpat2)
5. PA(18:1(9Z)/20:3(5Z,8Z,11Z)) + Water => DG(18:1(9Z)/20:3(5Z,8Z,11Z)/0:0) + Phosphate; enzyme: Phosphatidate phosphatase LPIN1 (Lpin1)
6. DG(18:1(9Z)/20:3(5Z,8Z,11Z)/0:0) + Arachidonyl-CoA => Coenzyme A + TG(18:1(9Z)/20:3(5Z,8Z,11Z)/20:4(5Z,8Z,11Z,14Z)); enzyme: Diacylglycerol O-acyltransferase 1 (Dgat1)

## Linked pathways
Glycolysis via Dihydroxyacetone phosphate

## Proteins
Diacylglycerol O-acyltransferase 1 (Dgat1, Q9Z2A7); Glycerol-3-phosphate acyltransferase 1, mitochondrial (Gpam, Q61586); Phosphatidate phosphatase LPIN1 (Lpin1, Q91ZP3); 1-acyl-sn-glycerol-3-phosphate acyltransferase beta (Agpat2, Q8K3K7); Glycerol-3-phosphate dehydrogenase [NAD(+)], cytoplasmic (Gpd1, P13707)

## Metabolites
Arachidonyl-CoA; Coenzyme A; DG(18:1(9Z)/20:3(5Z,8Z,11Z)/0:0); Dihydroxyacetone phosphate; Glycerol 3-phosphate; Hydrogen Ion; LPA(18:1(9Z)/0:0); Meadoyl-CoA; NAD; NADH; Oleoyl-CoA; PA(18:1(9Z)/20:3(5Z,8Z,11Z)); Phosphate; TG(18:1(9Z)/20:3(5Z,8Z,11Z)/20:4(5Z,8Z,11Z,14Z)); Water

## Description
A triglyceride (TG, triacylglycerol, TAG, or triacylglyceride) is an ester derived from glycerol and three fatty acids. Triglycerides are the main constituents of body fat in humans and other animals, as well as vegetable fat. They are also present in the blood to enable the bidirectional transference of adipose fat and blood glucose from the liver, and are a major component of human skin oils (Wikipedia). De novo biosynthesis of triglycerides is also known as the phosphatidic acid pathway, and it is mainly associated with the liver and adipose tissue. All membrane-localized enzymes are coloured dark green in the image. First, dihydroxyacetone phosphate (or glycerone phosphate) from glycolysis is used by the cytosolic enzyme glycerol-3-phosphate dehydrogenase [NAD(+)] to synthesize sn-glycerol 3-phosphate. Second, the mitochondrial outer membrane enzyme glycerol-3-phosphate acyltransferase esterifies an acyl-group to the sn-1 position of sn-glycerol 3-phosphate to form 1-acyl-sn-glycerol 3-phosphate (lysophosphatidic acid or LPA). The next three steps are localized to the endoplasmic reticulum membrane. The enzyme 1-acyl-sn-glycerol-3-phosphate acyltransferase converts LPA into phosphatidic acid (1,2-diacyl-sn-glycerol 3-phosphate) by esterifying an acyl-group to the sn-2 position of the glycerol backbone. Next, magnesium-dependent phosphatidate phosphatase catalyzes the conversion of phosphatidic acid into diacylglycerol. Last, the enzyme diacylglycerol O-acyltransferase synthesizes triacylglycerol from diacylglycerol and a fatty acyl-CoA.